One subsystem of Path2Models BMID000000142478, a genome-scale metabolic model of Hydrogenobaculum sp. HO: 28 reactions and 32 genes.
The model assigns no subsystems; reactions are grouped by the KEGG pathway of their KEGG reaction, so a group may be only a fragment of its pathway. Arrows are two-way because the pipeline did not curate directions.

1. D-fructose-1,6-bisphosphate D-glyceraldehyde-3-phosphate-lyase (glycerone-phosphate-forming), EC 4.1.2.13
   D-fructofuranose 1,6-bisphosphate(4-) ⇌ D-glyceraldehyde 3-phosphate + glycerone phosphate  (intracellular)
   Genes: HydHO_0183 or HydHO_0599 or HydHO_1566
   KEGG R01068, R01070

2. D-glyceraldehyde-3-phosphate:NAD+ oxidoreductase (phosphorylating), EC 1.2.1.12, 1.2.1.13, 1.2.1.59
   H(+) + NADH(2-) + 3-phosphonato-D-glyceroyl phosphate(4-) ⇌ D-glyceraldehyde 3-phosphate + NAD(+) + phosphate  (intracellular)
   Genes: HydHO_0461
   KEGG R01061

3. D-glyceraldehyde-3-phosphate aldose-ketose-isomerase, EC 5.3.1.1
   glycerone phosphate ⇌ D-glyceraldehyde 3-phosphate  (intracellular)
   Genes: HydHO_1340
   KEGG R01015

4. D-glyceraldehyde-3-phosphate:NADP+ oxidoreductase (phosphorylating), EC 1.2.1.13, 1.2.1.59
   H(+) + 3-phosphonato-D-glyceroyl phosphate(4-) + NADPH ⇌ NADP(+) + D-glyceraldehyde 3-phosphate + phosphate  (intracellular)
   Genes: HydHO_0461
   KEGG R01063

5. enzyme N6-(dihydrolipoyl)lysine:NAD+ oxidoreductase, EC 1.8.1.4
   H(+) + NADH(2-) + Enzyme N6-(lipoyl)lysine ⇌ dihydrolipoylprotein + NAD(+)  (intracellular)
   Genes: HydHO_0328 or HydHO_1229 or HydHO_0083 or HydHO_0525 or HydHO_1417 or HydHO_1418 or HydHO_0041 or HydHO_0042 or HydHO_0043 or HydHO_0044 or HydHO_1613 or HydHO_1614 or HydHO_1615
   KEGG R07618

6. acetyl-CoA:enzyme N6-(dihydrolipoyl)lysine S-acetyltransferase, EC 2.3.1.12
   dihydrolipoylprotein + acetyl-CoA(4-) ⇌ CoA + [Dihydrolipoyllysine-residue acetyltransferase] S-acetyldihydrolipoyllysine  (intracellular)
   Genes: HydHO_0328 or HydHO_1229 or HydHO_0041 or HydHO_0042 or HydHO_0043 or HydHO_0044 or HydHO_1613 or HydHO_1614 or HydHO_1615
   KEGG R02569

7. R03270, EC 1.2.4.1
   H(+) + [Dihydrolipoyllysine-residue acetyltransferase] S-acetyldihydrolipoyllysine + Thiamine diphosphate ⇌ 2-Hydroxyethyl-ThPP + Enzyme N6-(lipoyl)lysine  (intracellular)
   Genes: HydHO_0328 or HydHO_1229 or HydHO_0041 or HydHO_0042 or HydHO_0043 or HydHO_0044 or HydHO_1613 or HydHO_1614 or HydHO_1615
   KEGG R03270

8. pyruvate:thiamin diphosphate acetaldehydetransferase (decarboxylating), EC 1.2.4.1, 2.2.1.6, 4.1.1.1
   H(+) + H(+) + pyruvate + Thiamine diphosphate ⇌ CO(2) + 2-Hydroxyethyl-ThPP  (intracellular)
   Genes: HydHO_1201 or HydHO_1202 or HydHO_0328 or HydHO_1229 or HydHO_0041 or HydHO_0042 or HydHO_0043 or HydHO_0044 or HydHO_1613 or HydHO_1614 or HydHO_1615
   KEGG R00014

9. pyruvate:ferredoxin 2-oxidoreductase (CoA-acetylating), EC 1.2.7.-, 1.2.7.1
   H(+) + CO(2) + reduced ferredoxin + acetyl-CoA(4-) ⇌ CoA + oxidized ferredoxin + pyruvate  (intracellular)
   Genes: HydHO_0041 or HydHO_0042 or HydHO_0043 or HydHO_0044 or HydHO_1613 or HydHO_1614 or HydHO_1615 or HydHO_0328 or HydHO_1229
   KEGG R01196

10. ATP:pyruvate 2-O-phosphotransferase, EC 2.7.1.40
   pyruvate + ATP ⇌ H(+) + ADP + phosphoenolpyruvate  (intracellular)
   Genes: HydHO_0568 or HydHO_0964 or HydHO_1563
   KEGG R00200

11. 2-phospho-D-glycerate hydro-lyase (phosphoenolpyruvate-forming), EC 4.2.1.11
   H2O + phosphoenolpyruvate ⇌ 2-phospho-D-glycerate  (intracellular)
   Genes: HydHO_1243
   KEGG R00658

12. 2-Phospho-D-glycerate 2,3-phosphomutase, EC 5.4.2.1, 5.4.2.4
   3-phospho-D-glycerate ⇌ 2-phospho-D-glycerate  (intracellular)
   Genes: HydHO_0962 or HydHO_1492 or HydHO_1594
   KEGG R01518

13. ATP:D-fructose-6-phosphate 1-phosphotransferase, EC 2.7.1.11
   H(+) + D-fructofuranose 1,6-bisphosphate(4-) + ADP ⇌ ATP + beta-D-fructofuranose 6-phosphate(2-)  (intracellular)
   Genes: HydHO_0182 or HydHO_0599
   KEGG R00756, R04779

14. D-Fructose-1,6-bisphosphate 1-phosphohydrolase, EC 3.1.3.11
   H2O + D-fructofuranose 1,6-bisphosphate(4-) ⇌ beta-D-fructofuranose 6-phosphate(2-) + phosphate  (intracellular)
   Genes: HydHO_0599 or HydHO_0182
   KEGG R00762, R04780

15. alpha-D-Glucose 6-phosphate ketol-isomerase, EC 5.3.1.9
   beta-D-fructofuranose 6-phosphate(2-) ⇌ alpha-D-glucose 6-phosphate(2-)  (intracellular)
   Genes: HydHO_0167
   KEGG R02740

16. alpha-D-Glucose 6-phosphate ketol-isomerase, EC 5.1.3.15, 5.3.1.9
   alpha-D-glucose 6-phosphate(2-) ⇌ beta-D-glucose 6-phosphate(2-)  (intracellular)
   Genes: HydHO_0167
   KEGG R02739

17. D-glucose-6-phosphate aldose-ketose-isomerase, EC 5.3.1.9
   beta-D-fructofuranose 6-phosphate(2-) ⇌ beta-D-glucose 6-phosphate(2-)  (intracellular)
   Genes: HydHO_0167
   KEGG R00771, R03321

18. ATP:beta-D-glucose 6-phosphotransferase, EC 2.7.1.1, 2.7.1.2
   H(+) + beta-D-glucose 6-phosphate(2-) + ADP ⇌ beta-D-glucose + ATP  (intracellular)
   Genes: HydHO_1402
   KEGG R01600

19. Polyphosphate:D-glucose 6-phosphotransferase, EC 2.7.1.63
   beta-D-glucose + an oligophosphate ⇌ an oligophosphate + beta-D-glucose 6-phosphate(2-)  (intracellular)
   Genes: HydHO_1402
   KEGG R02187

20. Polyphosphate:D-glucose 6-phosphotransferase, EC 2.7.1.63
   an oligophosphate + alpha-D-glucose ⇌ an oligophosphate + alpha-D-glucose 6-phosphate(2-)  (intracellular)
   Genes: HydHO_1402
   KEGG R02189

21. ATP:alpha-D-glucose 6-phosphotransferase, EC 2.7.1.1, 2.7.1.2
   H(+) + alpha-D-glucose 6-phosphate(2-) + ADP ⇌ ATP + alpha-D-glucose  (intracellular)
   Genes: HydHO_1402
   KEGG R01786

22. alpha-D-Glucose 6-phosphate phosphohydrolase, EC 3.1.3.9
   H2O + alpha-D-glucose 6-phosphate(2-) ⇌ phosphate + alpha-D-glucose  (intracellular)
   Genes: HydHO_1402
   KEGG R01788

23. ADP:D-glucose 6-phosphotransferase, EC 2.7.1.147
   H(+) + AMP + alpha-D-glucose 6-phosphate(2-) ⇌ ADP + alpha-D-glucose  (intracellular)
   Genes: HydHO_1402
   KEGG R09085

24. ADP:D-glucose 6-phosphotransferase, EC 2.7.1.147
   H(+) + AMP + beta-D-glucose 6-phosphate(2-) ⇌ beta-D-glucose + ADP  (intracellular)
   Genes: HydHO_1402
   KEGG R09086

25. ADP:D-fructose-6-phosphate 1-phosphotransferase, EC 2.7.1.146
   H(+) + AMP + D-fructofuranose 1,6-bisphosphate(4-) ⇌ ADP + beta-D-fructofuranose 6-phosphate(2-)  (intracellular)
   Genes: HydHO_0182 or HydHO_0599
   KEGG R05805, R09084

26. ATP:3-phospho-D-glycerate 1-phosphotransferase, EC 2.7.2.3
   3-phosphonato-D-glyceroyl phosphate(4-) + ADP ⇌ 3-phospho-D-glycerate + ATP  (intracellular)
   Genes: HydHO_0735
   KEGG R01512

27. Acetate:CoA ligase (AMP-forming), EC 6.2.1.1
   diphosphate(3-) + AMP + acetyl-CoA(4-) ⇌ CoA + acetate + ATP  (intracellular)
   Genes: HydHO_0090
   KEGG R00235

28. Acetate:CoA ligase (ADP-forming), EC 6.2.1.13
   CoA + acetate + ATP ⇌ acetyl-CoA(4-) + ADP + phosphate  (intracellular)
   Genes: HydHO_0090
   KEGG R00229

Genes: HydHO_0183, HydHO_0599, HydHO_1566, HydHO_0568, HydHO_0964, HydHO_1563, HydHO_1243, HydHO_0962, HydHO_1492, HydHO_1594, HydHO_0461, HydHO_1340, HydHO_0182, HydHO_0167, HydHO_1402, HydHO_0328, HydHO_1229, HydHO_0083, HydHO_0525, HydHO_1417, HydHO_1418, HydHO_0041, HydHO_0042, HydHO_0043, HydHO_0044, HydHO_1613, HydHO_1614, HydHO_1615, HydHO_0735, HydHO_0090, HydHO_1201, HydHO_1202

Subsystem: Glycolysis / Gluconeogenesis